One subsystem of PlantCoreMetabolism v1.3.0 (cropsinsilico/ODE_FBA_Photosynthesis2021), a genome-scale metabolic model of an organism or community that the file does not name: 10 reactions and 13 genes.

- 0.9 ATP + 0.8 PRPP + 0.1 aATP + 0.2 aPRPP => 0.75 H+ + 0.45 bPPI + PHOSPHORIBOSYL-ATP + 0.55 PPi in the plastid. ATPPHOSPHORIBOSYLTRANS-RXN:NIL (EC 2.4.2.17), no gene assigned.
- PHOSPHORIBOSYL-ATP + H2O => 0.45 bPPI + 0.55 PPi + 1.45 H+ + PHOSPHORIBOSYL-AMP in the plastid. HISTPRATPHYD-RXN:Phosphoribosyl-ATP pyrophosphatase (EC 3.6.1.31), encoded by Glyma.16G046900 or Glyma.11G241900.
- PHOSPHORIBOSYL-AMP + H2O => PHOSPHORIBOSYL-FORMIMINO-AICAR-P in the plastid. HISTCYCLOHYD-RXN:Phosphoribosyl-AMP cyclohydrolase (EC 3.5.4.19), encoded by Glyma.11G241900 or Glyma.16G046900.
- PHOSPHORIBOSYL-FORMIMINO-AICAR-P => PHOSPHORIBULOSYL-FORMIMINO-AICAR-P in the plastid. PRIBFAICARPISOM-RXN:N-(5'-phospho-D-ribosylformimino)-5-amino-1-(5''-phosphoribosyl)-4- imidazole carboxamide isomerase (EC 5.3.1.16), encoded by Glyma.02G054800 or Glyma.13G153700.
- PHOSPHORIBULOSYL-FORMIMINO-AICAR-P + L-Glutamine => H+ + AICAR + L-Glutamate + D-ERYTHRO-IMIDAZOLE-GLYCEROL-P in the plastid. GLUTAMIDOTRANS-RXN:NIL (EC 2.4.2.-), encoded by Glyma.08G317500 or Glyma.08G319400 or Glyma.18G108400 or Glyma.18G093200.
- D-ERYTHRO-IMIDAZOLE-GLYCEROL-P => H2O + IMIDAZOLE-ACETOL-P in the plastid. IMIDPHOSDEHYD-RXN:Imidazoleglycerol-phosphate dehydratase (EC 4.2.1.19), encoded by Glyma.20G145900 or Glyma.10G248300.
- IMIDAZOLE-ACETOL-P + L-Glutamate => 2-KETOGLUTARATE + L-HISTIDINOL-P in the plastid. HISTAMINOTRANS-RXN:Histidinol-phosphate aminotransferase (EC 2.6.1.9), no gene assigned.
- H2O + L-HISTIDINOL-P => Pi + L-Histidinol in the plastid. HISTIDPHOS-RXN:Histidinol-phosphatase (EC 3.1.3.15), encoded by Glyma.06G009800.
- L-Histidinol + NAD => 1.35 H+ + NADH + 0.65 bHISTIDINAL + 0.35 L-Histidinal in the plastid. HISTOLDEHYD-RXN:Histidinol dehydrogenase (EC 1.1.1.23), encoded by Glyma.09G025600 or Glyma.20G022700.
- 0.65 bHISTIDINAL + 0.35 L-Histidinal + H2O + NAD => 1.65 H+ + NADH + L-Histidine in the plastid. HISTALDEHYD-RXN:Histidinol dehydrogenase (EC 1.1.1.23), encoded by Glyma.09G025600 or Glyma.20G022700.

Genes: Glyma.11G241900, Glyma.16G046900, Glyma.08G317500, Glyma.08G319400, Glyma.18G108400, Glyma.18G093200, Glyma.06G009800, Glyma.20G145900, Glyma.10G248300, Glyma.09G025600, Glyma.20G022700, Glyma.02G054800, Glyma.13G153700

Subsystem: histidinebiosynthesis